filtered-Reactions.tbl (DriesClose/Validation-PaRMMoSaHN): cholesterol degradation to androstenedione I (cholesterol oxidase)
Organism: an organism or community that the file does not name
22 reactions and 2 genes.

1. Succinyl-CoA:acetyl-CoA C-acyltransferase (rxn00598_c0), EC 2.3.1.9, 2.3.1.16
   CoA + 3-Oxoadipyl-CoA → Acetyl-CoA + Succinyl-CoA  (cytosol)
   Genes: MAHDIM_08525 or MAHDIM_10125

2. acetyl-CoA:propanoyl-CoA 2-C-acetyltransferase (rxn00676_c0), EC 2.3.1.9, 2.3.1.16
   Acetyl-CoA + Propionyl-CoA ⇌ CoA + 2-Methylacetoacetyl-CoA  (cytosol)
   Genes: MAHDIM_08525 or MAHDIM_10125

3. butanoyl-CoA:acetyl-CoA C-butanoyltransferase (rxn00874_c0), EC 2.3.1.9, 2.3.1.16
   Acetyl-CoA + Butyryl-CoA ⇌ CoA + 3-Oxohexanoyl-CoA  (cytosol)
   Genes: MAHDIM_08525 or MAHDIM_10125

4. Octanoyl-CoA:acetyl-CoA C-acyltransferase (rxn02680_c0), EC 2.3.1.9, 2.3.1.16
   Acetyl-CoA + Octanoyl-CoA ⇌ CoA + 3-Oxodecanoyl-CoA  (cytosol)
   Genes: MAHDIM_08525 or MAHDIM_10125

5. myristoyl-CoA:acetylCoA C-myristoyltransferase (rxn02804_c0), EC 2.3.1.9, 2.3.1.16
   Acetyl-CoA + Myristoyl-CoA ⇌ CoA + 3-Oxopalmitoyl-CoA  (cytosol)
   Genes: MAHDIM_08525 or MAHDIM_10125

6. Decanoyl-CoA:acetyl-CoA C-acyltransferase (rxn03243_c0), EC 2.3.1.9, 2.3.1.16
   Acetyl-CoA + Decanoyl-CoA ⇌ CoA + 3-Oxododecanoyl-CoA  (cytosol)
   Genes: MAHDIM_08525 or MAHDIM_10125

7. Hexanoyl-CoA:acetyl-CoA C-acyltransferase (rxn03248_c0), EC 2.3.1.9, 2.3.1.16
   Acetyl-CoA + Hexanoyl-CoA ⇌ CoA + 3-Oxooctanoyl-CoA  (cytosol)
   Genes: MAHDIM_08525 or MAHDIM_10125

8. rxn03796 (rxn03796_c0), EC 2.3.1.9, 2.3.1.16
   CoA + Benzoyl acetyl-CoA ⇌ H+ + Acetyl-CoA + Benzoyl-CoA  (cytosol)
   Genes: MAHDIM_08525 or MAHDIM_10125

9. Acyl-CoA:acetyl-CoA C-acyltransferase (rxn05831_c0), EC 2.3.1.9, 2.3.1.16
   Acetyl-CoA + Acyl-CoA ⇌ CoA + 3-Oxoacyl-CoA  (cytosol)
   Genes: MAHDIM_08525 or MAHDIM_10125

10. Lauroyl-CoA:acetyl-CoA C-acyltransferase (rxn06510_c0), EC 2.3.1.9, 2.3.1.16
   Acetyl-CoA + Lauroyl-CoA ⇌ CoA + 3-Oxotetradecanoyl-CoA  (cytosol)
   Genes: MAHDIM_08525 or MAHDIM_10125

11. rxn07681 (rxn07681_c0), EC 2.3.1.9, 2.3.1.16
   Acetyl-CoA + OPC6-CoA ⇌ CoA + 3-Oxo-OPC8-CoA  (cytosol)
   Genes: MAHDIM_08525 or MAHDIM_10125

12. rxn07685 (rxn07685_c0), EC 2.3.1.9, 2.3.1.16
   Acetyl-CoA + OPC4-CoA ⇌ CoA + 3-Oxo-OPC6-CoA  (cytosol)
   Genes: MAHDIM_08525 or MAHDIM_10125

13. rxn07689 (rxn07689_c0), EC 2.3.1.9, 2.3.1.16
   Acetyl-CoA + (+)-7-Isojasmonic acid CoA ⇌ CoA + 3-Oxo-OPC4-CoA  (cytosol)
   Genes: MAHDIM_08525 or MAHDIM_10125

14. rxn07727 (rxn07727_c0), EC 2.3.1.9, 2.3.1.16
   Acetyl-CoA + (4Z,7Z,10Z,13Z,16Z,19Z)-Docosahexaenoyl-CoA ⇌ CoA + (6Z,9Z,12Z,15Z,18Z,21Z)-3-Oxotetracosahexa-6,9,12,15,18,21-enoyl-CoA  (cytosol)
   Genes: MAHDIM_08525 or MAHDIM_10125

15. rxn07743 (rxn07743_c0), EC 2.3.1.9, 2.3.1.16
   Acetyl-CoA + (4Z,7Z,10Z,13Z,16Z)-Docosapentaenoyl-CoA ⇌ CoA + (6Z,9Z,12Z,15Z,18Z)-3-Oxotetracosapenta-6,9,12,15,18-enoyl-CoA  (cytosol)
   Genes: MAHDIM_08525 or MAHDIM_10125

16. 7-methyl-3-oxo-6-octenoyl-CoA:acetyl-CoA C-acyltransferase (rxn07880_c0), EC 2.3.1.9, 2.3.1.16
   CoA + 7-Methyl-3-oxo-6-octenoyl-CoA ⇌ Acetyl-CoA + 5-Methylhex-4-enoyl-CoA  (cytosol)
   Genes: MAHDIM_08525 or MAHDIM_10125

17. 3-methylcrotonyl-CoA:acetyl-CoA C-acyltransferase (rxn07884_c0), EC 2.3.1.9, 2.3.1.16
   CoA + 5-Methyl-3-oxo-4-hexenoyl-CoA ⇌ H+ + Acetyl-CoA + Dimethylacryloyl-CoA  (cytosol)
   Genes: MAHDIM_08525 or MAHDIM_10125

18. 3-ketoacyl-CoA thiolase (rxn08767_c0), EC 2.3.1.9, 2.3.1.16
   CoA + 3-Oxostearoyl-CoA → H+ + Acetyl-CoA + Palmitoyl-CoA  (cytosol)
   Genes: MAHDIM_08525 or MAHDIM_10125

19. 3alpha,7alpha,12alpha-trihydroxy-5beta-cholanoyl-CoA:propanoyl-CoA C-acyltransferase (rxn02639_c0), EC 2.3.1.176, 2.3.1.154
   Propionyl-CoA + Choloyl-CoA ⇌ CoA + 3alpha,7alpha,12alpha-Trihydroxy-5beta-24-oxocholestanoyl-CoA  (cytosol)
   Genes: MAHDIM_10125

20. acetyl-CoA C-acyltransferase, putative / 3-ketoacyl-CoA thiolase, putative (rxn03288_c0), EC 2.3.1.9, 2.3.1.16
   CoA + 3alpha,7alpha-Dihydroxy-5beta-24-oxocholestanoyl-CoA → Propionyl-CoA + Chenodeoxyglycocholoyl-CoA  (cytosol)
   Genes: MAHDIM_08525 or MAHDIM_10125

21. 4,8,12-Trimethyltridecanoyl-CoA:propanoyl-CoA C2-4,8,12-trimethyltridecanoyltransferase (rxn03636_c0), EC 2.3.1.176, 2.3.1.154
   Propionyl-CoA + 4,8,12-Trimethyltridecanoyl-CoA ⇌ CoA + 3-Oxopristanoyl-CoA  (cytosol)
   Genes: MAHDIM_10125

22. Propanoyl-CoA:acetyl-CoA C-acyltransferase (rxn14138_c0), EC 2.3.1.176, 2.3.1.154
   Propionyl-CoA + Chenodeoxycholoyl-CoA ⇌ CoA + 3alpha,7alpha-Dihydroxy-5beta-24-oxocholestanoyl-CoA  (cytosol)
   Genes: MAHDIM_10125